One subsystem of C_beijerinckii_791 (DriesClose/Validation-PaRMMoSaHN), a genome-scale metabolic model of an organism or community that the file does not name: 4 reactions and 1 gene.

1. alpha-ribazole 5-phosphate phosphatase, EC 3.1.3.73
   H2O + alpha-Ribazole 5'-phosphate -> Phosphate + alpha-Ribazole  (cytosol)
   KEGG R04594; MetaNetX MNXR104116

2. Adenosylcobalamin 5'-phosphate synthase, EC 2.7.8.26
   alpha-Ribazole + Adenosylcobinamide-GDP <-> H+ + GMP + Calomide  (cytosol)
   Genes: HFBJIN_07080
   KEGG R05223; MetaNetX MNXR95469

3. adenosylcobinamide-GDP ribazoletransferase, EC 2.7.8.26
   Adenosylcobinamide-GDP + N1-(5-Phospho-alpha-D-ribosyl)-5-hydroxybenzimidazole -> H+ + GMP + Coalpha-[alpha-(5-hydroxybenzimidazolyl)]-Cobeta-adenosylcobamide 5'-phosphate  (cytosol)
   Genes: HFBJIN_07080

4. adenosylcobalamin/?-ribazole phosphatase, EC 3.1.3.73
   H2O + Coalpha-[alpha-(5-hydroxybenzimidazolyl)]-Cobeta-adenosylcobamide 5'-phosphate -> Phosphate + Coalpha-[alpha-(5-hydroxybenzimidazolyl)]-Cobeta-adenosylcobamide  (cytosol)

Subsystem: phenyl adenosylcobamide biosynthesis from adenosylcobinamide-GDP